One subsystem of KBase model GCF_000550805.1, a genome-scale metabolic model of Corynebacterium vitaeruminis DSM 20294: 12 reactions and 9 genes.
The model file names no subsystems; reactions are grouped by the subsystem or pathway that their identifiers have in BiGG, VMH, KEGG or MetaCyc, so a group may be only a fragment of its pathway.

1. Nicotinamide ribonucleotide phosphohydrolase, EC 3.1.3.5
   H2O + Nicotinamide ribonucleotide => Phosphate + N-Ribosylnicotinamide  (cytosol)
   Genes: B843_RS00580

2. N-Ribosylnicotinamide:orthophosphate ribosyltransferase, EC 2.4.2.1
   Phosphate + N-Ribosylnicotinamide <=> H+ + Nicotinamide + Ribose 1-phosphate  (cytosol)
   Genes: B843_RS09770

3. Nicotinamide amidohydrolase, EC 3.5.1.19, 3.5.1.4
   H2O + Nicotinamide => NH3 + Niacin  (cytosol)
   Genes: B843_RS10490

4. Nicotinate D-ribonucleoside:orthophosphate ribosyltransferase, EC 2.4.2.1
   Phosphate + Nicotinate D-ribonucleoside <=> H+ + Niacin + Ribose 1-phosphate  (cytosol)
   Genes: B843_RS09770

5. Nicotinate D-ribonucleotide:diphosphate phosphoribosyltransferase, EC 2.4.2.11
   PPi + Nicotinate ribonucleotide <=> PRPP + Niacin  (cytosol)
   Genes: B843_RS10660

6. Nicotinate-nucleotide:pyrophosphate phosphoribosyltransferase (carboxylating), EC 2.4.2.19
   H+ + PRPP + Quinolinate => CO2 + PPi + Nicotinate ribonucleotide  (cytosol)
   Genes: B843_RS06270

7. Nicotinate D-ribonucleotide phosphohydrolase, EC 3.1.3.5
   H2O + Nicotinate ribonucleotide => Phosphate + Nicotinate D-ribonucleoside  (cytosol)
   Genes: B843_RS00580

8. ATP:nicotinamide-nucleotide adenylyltransferase, EC 2.7.7.1, 2.7.7.18
   ATP + Nicotinate ribonucleotide <=> PPi + Deamido-NAD  (cytosol)
   Genes: B843_RS09920

9. deamido-NAD+:ammonia ligase (AMP-forming), EC 6.3.1.5, 6.3.5.1
   ATP + NH3 + Deamido-NAD => NAD + PPi + AMP + 2 H+  (cytosol)
   Genes: B843_RS10715

10. ATP:NAD+ 2'-phosphotransferase, EC 2.7.1.23
   ATP + NAD <=> NADP + ADP + H+  (cytosol)
   Genes: B843_RS06710

11. L-aspartate:NADP+ oxidoreductase (deaminating), EC 1.4.1.21
   NADP + L-Aspartate => NADPH + 2 H+ + Iminoaspartate  (cytosol)

12. glycerone phosphate:iminosuccinate alkyltransferase (cyclizing), EC 2.5.1.72
   Glycerone-phosphate + Iminoaspartate => 2 H2O + Phosphate + Quinolinate  (cytosol)
   Genes: B843_RS06260

Subsystem: Nicotinate and nicotinamide metabolism